Oscillatoria-nigro-viridis (paromita98/RECONSTRUCTION-OF-GENOME-SCALE-METABOLIC-MODEL): ferulate and sinapate biosynthesis
Organism: an organism or community that the file does not name
4 reactions and 1 gene.

1. Coniferyl aldehyde:NAD oxidoreductase (rxn03970_c0), EC 1.2.1.68
   H2O + NAD + Ferulaldehyde => 2 H+ + NADH + Ferulate  (cytosol)
   Genes: NC_019729_1_6496409_6495183
   KEGG R05700; MetaNetX MNXR96813

2. Coniferyl aldehyde:NADP oxidoreductase (rxn03971_c0), EC 1.2.1.68
   H2O + NADP + Ferulaldehyde => 2 H+ + NADPH + Ferulate  (cytosol)
   Genes: NC_019729_1_6496409_6495183
   KEGG R05701; MetaNetX MNXR109771

3. sinapoyl aldehyde:NAD oxidoreductase (rxn05142_c0), EC 1.2.1.68
   H2O + NAD + Sinapaldehyde => 2 H+ + NADH + Sinapate  (cytosol)
   Genes: NC_019729_1_6496409_6495183
   KEGG R07441; MetaNetX MNXR111076

4. sinapoyl aldehyde:NADP oxidoreductase (rxn05143_c0), EC 1.2.1.68
   H2O + NADP + Sinapaldehyde <=> 2 H+ + NADPH + Sinapate  (cytosol)
   Genes: NC_019729_1_6496409_6495183
   KEGG R07442; MetaNetX MNXR111077